D-Glutamine and D-glutamate metabolism in Helicobacter pylori BM012A
Subsystem of 1407462.3 (emmamglass/PATHGENN), a genome-scale metabolic model of Helicobacter pylori BM012A. It holds 3 reactions and 3 genes.
The model file names no subsystems; reactions are grouped by the subsystem or pathway that their identifiers have in BiGG, VMH, KEGG or MetaCyc, so a group may be only a fragment of its pathway.
The model names genes by KEGG entries, such as heb:U063_0856. These are probably homologs, not this organism's own genes.

1. Glutamate Racemase (rxn00193_c), EC 5.1.1.3
   L-Glutamate <=> D-Glutamate  (cytosol)
   Genes: heb:U063_0856

2. UDP-N-acetylmuramoyl-L-alanine:D-glutamate ligase(ADP-forming) (rxn02008_c), EC 6.3.2.9
   UDP-N-acetylmuramoyl-L-alanine + ATP + D-Glutamate => UDP-N-acetylmuramoyl-L-alanyl-D-glutamate + ADP + Phosphate + H+  (cytosol)
   Genes: heb:U063_0802

3. UDP-N-acetylmuramate:L-alanine ligase (ADP-forming) (rxn02286_c), EC 6.3.2.8
   ATP + L-Alanine + UDP-MurNAc => UDP-N-acetylmuramoyl-L-alanine + ADP + Phosphate + H+  (cytosol)
   Genes: heb:U063_0927

Genes: heb:U063_0856, heb:U063_0927, heb:U063_0802